One subsystem of Path2Models BMID000000141092, a genome-scale metabolic model of Escherichia coli (strain UTI89 / UPEC): 2 reactions and 5 genes.
The model assigns no subsystems; reactions are grouped by the KEGG pathway of their KEGG reaction, so a group may be only a fragment of its pathway. Arrows are two-way because the pipeline did not curate directions.

1. (S)-3-hydroxyacyl-CoA:NAD+ oxidoreductase, EC 1.1.1.157, 1.1.1.35
   H(+) + NADH(2-) + 3-oxoadipyl-CoA(5-) <-> 3-hydroxyadipyl-CoA + NAD(+)  (intracellular)
   Genes: UTI89_C2220 or UTI89_C2625 or UTI89_C4431 or MetaCyc_GHPQ_2607_MONOMER or MetaCyc_GHPQ_4390_MONOMER

2. (3S)-3-hydroxyacyl-CoA hydro-lyase, EC 4.2.1.17
   H2O + 2,3-didehydroadipoyl-CoA <-> 3-hydroxyadipyl-CoA  (intracellular)
   Genes: UTI89_C2625 or UTI89_C4431

Subsystem: Caprolactam degradation